One subsystem of Proteus mirabilis ATCC 35198 (AlGepe/BioDataAnalysis), a genome-scale metabolic model of Proteus penneri ATCC 35198: 8 reactions and 20 genes.

- Water + L-cysteinylglycine → Glycine + L-cysteine in the cytosol. alanyl aminopeptidase (cys-gly) (EC 3.4.11.1), encoded by g.1703.peg.3272 or g.1703.peg.2083 or g.1703.peg.2800 or g.1703.peg.1286 or g.1703.peg.3758 or g.1703.peg.3071 or g.1703.peg.3405 or g.1703.peg.3651 or g.1703.peg.469 or g.1703.peg.357 or g.1703.peg.2545 or g.1703.peg.2847 or g.1703.peg.4235 or g.1703.peg.2847 or g.1703.peg.2545.
- L-glutamate(1-) + ATP + L-cysteine → proton + hydrogenphosphate + ADP + gamma-L-Glutamyl-L-cysteine in the cytosol. Gamma-glutamylcysteine synthetase (EC 6.3.2.2), encoded by g.1703.peg.252.
- Glycine + ATP + gamma-L-Glutamyl-L-cysteine → proton + hydrogenphosphate + ADP + Reduced glutathione in the cytosol. glutathione synthetase (EC 6.3.2.3), encoded by g.1703.peg.910.
- Nicotinamide adenine dinucleotide phosphate + 2 Reduced glutathione ⇌ proton + Nicotinamide adenine dinucleotide phosphate - reduced + Oxidized glutathione in the cytosol. glutathione disulfide reductase (EC 1.8.1.7), encoded by g.1703.peg.403 or g.1703.peg.425 or g.1703.peg.50.
- 2 Water + ATP + 5-oxoprolinate → proton + hydrogenphosphate + L-glutamate(1-) + ADP in the cytosol. 5-Oxoproline amidohydrolase (ATP-hydrolysing) (ir) (EC 3.5.2.9), encoded by g.1703.peg.4691.
- L-glutamate(1-) + L-3-Cyanoalanine ⇌ Water + gamma-Glutamyl-beta-cyanoalanine in the cytosol. (5-Glutamyl)-peptide:amino-acid 5-glutamyltransferase (EC 2.3.2.2), encoded by g.1703.peg.1727.
- proton + L-glutamate(1-) + L-3-Cyanoalanine → Water + carbon dioxide + gamma-Glutamyl-3-aminopropiononitrile in the cytosol. (5-Glutamyl)-peptide:amino-acid 5-glutamyltransferase (EC 2.3.2.2), encoded by g.1703.peg.1727.
- L-glutamate(1-) + L-cysteinylglycine → Water + Reduced glutathione in the cytosol. Gamma-glutamyltransferase (EC 2.3.2.2), encoded by g.1703.peg.1727.

Subsystem: Glutathione metabolism